Pathway: Fatty acid degradation - Lactobacillus amylovorus GRL 1112
KEGG pathway lam00071
Organism: Lactobacillus amylovorus GRL 1112 (Prokaryotes > Bacteria > Bacilli > Lactobacillus)
Derived from the reference map by orthology, which does not show that the pathway is active here.
Class: Metabolism > Lipid metabolism

Reactions:
* 3-Oxohexanoyl-CoA <=> Butanoyl-CoA + Acetyl-CoA. Acetyl-CoA + Butanoyl-CoA <=> CoA + 3-Oxohexanoyl-CoA (R01177, EC 2.3.1.9). Catalysed by acetyl-CoA C-acetyltransferase: LA2_03240.
* Acetoacetyl-CoA <=> Acetyl-CoA. 2 Acetyl-CoA <=> CoA + Acetoacetyl-CoA (R00238, EC 2.3.1.9). Catalysed by acetyl-CoA C-acetyltransferase: LA2_03240.
* Primary alcohol <=> Aldehyde. Primary alcohol + NAD+ <=> Aldehyde + NADH + H+ (R00623, EC 1.1.1.1). Catalysed by acetaldehyde dehydrogenase / alcohol dehydrogenase: LA2_02445.
